Pathway: Non-homologous end-joining - Novosphingobium sp. ES2-1
KEGG pathway novo03450
Organism: Novosphingobium sp. ES2-1 (Prokaryotes > Bacteria > Alphaproteobacteria > Novosphingobium)
Derived from the reference map by orthology, which does not show that the pathway is active here.
Only part of this genome's gene assignments is listed here.
Class: Genetic Information Processing > Replication and repair

## Genes
* ligD (IM701_09355): (GenBank) DNA ligase D [K01971; EC 6.5.1.1]
